One subsystem of Path2Models BMID000000142266, a genome-scale metabolic model of Halothece sp. (strain PCC 7418): 7 reactions and 9 genes.
The model assigns no subsystems; reactions are grouped by the KEGG pathway of their KEGG reaction, so a group may be only a fragment of its pathway. Arrows are two-way because the pipeline did not curate directions.

1. Acetyl-CoA:carbon-dioxide ligase (ADP-forming), EC 6.4.1.2
   H(+) + malonyl-CoA(5-) + ADP + phosphate ⇌ acetyl-CoA(4-) + ATP + bicarbonate  (intracellular)
   Genes: PCC7418_0194 or PCC7418_0959 or PCC7418_2927 or PCC7418_3279

2. propanoyl-CoA:formate C-propanoyltransferase, EC 2.3.1.54
   formate + propionyl-CoA(4-) ⇌ CoA + 2-oxobutanoate  (intracellular)
   Genes: PCC7418_0534

3. 2-Hydroxybutyrate:NAD+ oxidoreductase, EC 1.1.1.27
   H(+) + NADH(2-) + 2-oxobutanoate ⇌ 2-hydroxybutyrate + NAD(+)  (intracellular)
   Genes: PCC7418_0509

4. (2S,3R)-3-Hydroxybutane-1,2,3-tricarboxylate hydro-lyase, EC 4.2.1.99
   (2S,3R)-3-hydroxybutane-1,2,3-tricarboxylate ⇌ (Z)-but-2-ene-1,2,3-tricarboxylate + H2O  (intracellular)
   Genes: PCC7418_3428

5. Propionyladenylate:CoA propionyltransferase, EC 6.2.1.1, 6.2.1.17
   H(+) + AMP + propionyl-CoA(4-) ⇌ CoA + propanoyl-AMP(1-)  (intracellular)
   Genes: PCC7418_3606

6. ATP:propanoate adenylyltransferase, EC 2.8.3.1, 6.2.1.1, 6.2.1.17
   H(+) + ATP + propionate ⇌ diphosphate(3-) + propanoyl-AMP(1-)  (intracellular)
   Genes: PCC7418_3606

7. ATP:propanoate phosphotransferase, EC 2.7.2.1, 2.7.2.15
   ATP + propionate ⇌ propanoyl phosphate + ADP  (intracellular)
   Genes: PCC7418_3676

Genes: PCC7418_0194, PCC7418_0959, PCC7418_2927, PCC7418_3279, PCC7418_0534, PCC7418_3428, PCC7418_3606, PCC7418_3676, PCC7418_0509

Subsystem: Propanoate metabolism